pyridoxal 5'-phosphate biosynthesis I in an organism or community that the file does not name
Subsystem of filtered-Reactions.tbl (DriesClose/Validation-PaRMMoSaHN), a genome-scale metabolic model of an organism or community that the file does not name. It holds 4 reactions and 4 genes.

1. D-erythrose 4-phosphate:NAD+ oxidoreductase, EC 1.2.1.72
   H2O + NAD + D-Erythrose4-phosphate <-> 2 H+ + NADH + 4-Phosphoerythronate  (cytosol)
   Genes: BPNJPA_06115

2. 3-Phosphoserine:2-oxoglutarate aminotransferase, EC 2.6.1.52
   2-Oxoglutarate + phosphoserine <-> L-Glutamate + 3-Phosphonooxypyruvate  (cytosol)
   Genes: BPNJPA_09120

3. O-Phospho-4-hydroxy-L-threonine:2-oxoglutarate aminotransferase, EC 2.6.1.52
   2-Oxoglutarate + 4-(Phosphonooxy)-threonine <-> L-Glutamate + 2-Oxo-3-hydroxy-4-phosphobutanoate  (cytosol)
   Genes: BPNJPA_09120

4. 1-Deoxy-D-xylulose-5-phosphate pyruvate-lyase (carboxylating), EC 2.2.1.7, 4.1.3.37
   Pyruvate + H+ + Glyceraldehyde3-phosphate -> CO2 + 1-deoxy-D-xylulose5-phosphate  (cytosol)
   Genes: BPNJPA_06715 or BPNJPA_15530

Genes: BPNJPA_06115, BPNJPA_09120, BPNJPA_06715, BPNJPA_15530